One subsystem of 1262888.0 (lanl/friendlyNets), a genome-scale metabolic model of Eubacterium sp. CAG:274: 72 reactions and 65 genes.
The model file names no subsystems; reactions are grouped by the subsystem or pathway that their identifiers have in BiGG, VMH, KEGG or MetaCyc, so a group may be only a fragment of its pathway.

1. Transport of dicarboxylates, extracellular, EC 2.A.56.-.-
   H+ [extracellular space] + Fumarate [extracellular space] <=> Fumarate [cytosol] + H+ [cytosol]
   Genes: CDC19088.1

2. Transport of succinate, extracellular, EC 2.A.56.-.-
   Succinate [extracellular space] + H+ [extracellular space] <=> Succinate [cytosol] + H+ [cytosol]
   Genes: CDC19088.1

3. L-methionine R-oxide transport via ABC system
   L-methionine R-oxide [extracellular space] + H2O [cytosol] + ATP [cytosol] => L-methionine R-oxide [cytosol] + ADP [cytosol] + Phosphate [cytosol] + H+ [cytosol]
   Genes: CDC19565.1 and CDC19566.1

4. Lead (Pb+2) ABC transporter
   Pb [cytosol] + H2O [cytosol] + ATP [cytosol] => Pb [extracellular space] + ADP [cytosol] + Phosphate [cytosol] + H+ [cytosol]
   Genes: CDC21082.1 or CDC20239.1 or CDC20633.1 or CDC19553.1 or CDC18627.1

5. salicin transport via PEP:Pyr PTS
   Phosphoenolpyruvate [cytosol] + Salicin [extracellular space] <=> Salicin-6P [cytosol] + Pyruvate [cytosol]
   Genes: CDC20796.1

6. D-glucosamine transport via PEP:Pyr PTS
   GLUM [extracellular space] + Phosphoenolpyruvate [cytosol] <=> D-Glucosamine phosphate [cytosol] + Pyruvate [cytosol]
   Genes: CDC20796.1

7. D-fructose transport via PEP:Pyr PTS
   D-Fructose [extracellular space] + Phosphoenolpyruvate [cytosol] <=> D-fructose-1-phosphate [cytosol] + Pyruvate [cytosol]
   Genes: CDC20796.1

8. mannitol transport via PEP:Pyr PTS
   D-Mannitol [extracellular space] + Phosphoenolpyruvate [cytosol] <=> D-mannitol-1-phosphate [cytosol] + Pyruvate [cytosol]
   Genes: CDC20796.1

9. maltose transport via PEP:Pyr PTS
   Maltose [extracellular space] + Phosphoenolpyruvate [cytosol] <=> maltose-6-phosphate [cytosol] + Pyruvate [cytosol]
   Genes: CDC20796.1

10. sucrose transport via PEP:Pyr PTS
   Sucrose [extracellular space] + Phosphoenolpyruvate [cytosol] <=> 6-Phosphosucrose [cytosol] + Pyruvate [cytosol]
   Genes: CDC20796.1

11. Galactitol transport via PEP:Pyr PTS
   Dulcose [extracellular space] + Phosphoenolpyruvate [cytosol] <=> Galactitol 1-phosphate [cytosol] + Pyruvate [cytosol]
   Genes: CDC20796.1

12. N-Acetyl-D-glucosamine transport via PEP:Pyr PTS
   N-Acetyl-D-glucosamine [extracellular space] + Phosphoenolpyruvate [cytosol] <=> N-Acetyl-D-glucosamine 6-phosphate [cytosol] + Pyruvate [cytosol]
   Genes: CDC20796.1

13. arbutin transport via PEP:Pyr PTS
   Ursin [extracellular space] + Phosphoenolpyruvate [cytosol] <=> Arbutin-6P [cytosol] + Pyruvate [cytosol]
   Genes: CDC20796.1

14. D-sorbitol transport via PEP:Pyr PTS (periplasm)
   Sorbitol [extracellular space] + Phosphoenolpyruvate [cytosol] <=> Sorbitol 6-phosphate [cytosol] + Pyruvate [cytosol]
   Genes: CDC20796.1

15. D-mannose transport via PEP:Pyr PTS
   D-Mannose [extracellular space] + Phosphoenolpyruvate [cytosol] <=> D-mannose-6-phosphate [cytosol] + Pyruvate [cytosol]
   Genes: CDC20796.1

16. D-glucose transport via PEP:Pyr PTS
   D-Glucose [extracellular space] + Phosphoenolpyruvate [cytosol] <=> D-glucose-6-phosphate [cytosol] + Pyruvate [cytosol]
   Genes: CDC20796.1

17. trehalose transport via PEP:Pyr PTS
   TRHL [extracellular space] + Phosphoenolpyruvate [cytosol] <=> Trehalose 6-phosphate [cytosol] + Pyruvate [cytosol]
   Genes: CDC20796.1

18. Na+/Proline-L symporter
   L-Proline [extracellular space] + Na+ [extracellular space] <=> L-Proline [cytosol] + Na+ [cytosol]
   Genes: CDC18902.1

19. Cadmium-translocating P-type ATPase, EC 3.6.3.3, 3.6.3.46, 3.A.3.-.-
   Cd2+ [cytosol] + H2O [cytosol] + ATP [cytosol] => Cd2+ [extracellular space] + ADP [cytosol] + Phosphate [cytosol] + H+ [cytosol]
   Genes: CDC21082.1 or CDC20239.1 or CDC20633.1 or CDC19553.1 or CDC18627.1

20. cadminum transport out via antiport
   H+ [extracellular space] + K+ [extracellular space] + Cd2+ [cytosol] <=> H+ [cytosol] + K+ [cytosol] + Cd2+ [extracellular space]
   Genes: CDC19002.1

21. Na+/glutamate symport
   L-Glutamate [extracellular space] + Na+ [extracellular space] <=> L-Glutamate [cytosol] + Na+ [cytosol]
   Genes: CDC18756.1

22. GLUt2
   L-Glutamate [extracellular space] + H+ [extracellular space] <=> L-Glutamate [cytosol] + H+ [cytosol]
   Genes: CDC18756.1

23. Urea-ABC transport
   Urea [extracellular space] + H2O [cytosol] + ATP [cytosol] => Urea [cytosol] + ADP [cytosol] + Phosphate [cytosol] + H+ [cytosol]
   Genes: CDC18989.1 or CDC18985.1 or CDC18977.1 or CDC18987.1 or CDC18988.1

24. calcium transport in/out via proton antiporter, EC 2.A.19.-.-
   Ca2+ [cytosol] + H+ [extracellular space] <=> Ca2+ [extracellular space] + H+ [cytosol]
   Genes: CDC19813.1

25. nonpolar-amino-acid-transporting ATPase, EC 3.6.3.22
   L-Leucine [extracellular space] + H2O [cytosol] + ATP [cytosol] => L-Leucine [cytosol] + ADP [cytosol] + Phosphate [cytosol] + H+ [cytosol]
   Genes: CDC20826.1 or CDC20825.1 or CDC20831.1 or CDC20827.1 or CDC20829.1

26. chromate transport out via proton antiport, EC 2.A.51.-.-
   chromate [cytosol] + H+ [extracellular space] <=> chromate [extracellular space] + H+ [cytosol]
   Genes: CDC21396.1

27. Ammonia transport via diffusion
   NH3 [extracellular space] <=> NH3 [cytosol]
   Genes: CDC21419.1 or CDC18852.1

28. phosphate-transporting ATPase, EC 3.6.3.27, 3.A.1.7.-, 7.3.2.1
   Phosphate [extracellular space] + H2O [cytosol] + ATP [cytosol] => ADP [cytosol] + 2 Phosphate [cytosol] + H+ [cytosol]
   Genes: CDC21405.1 or CDC21403.1 or CDC21401.1 or CDC21407.1

29. nonpolar-amino-acid-transporting ATPase, EC 3.6.3.22
   L-Methionine [extracellular space] + H2O [cytosol] + ATP [cytosol] => L-Methionine [cytosol] + ADP [cytosol] + Phosphate [cytosol] + H+ [cytosol]
   Genes: CDC19564.1 or (CDC19565.1 and CDC19566.1)

30. spermidine transport via ABC system, EC 3.6.3.31
   Spermidine [extracellular space] + H2O [cytosol] + ATP [cytosol] => Spermidine [cytosol] + ADP [cytosol] + Phosphate [cytosol] + H+ [cytosol]
   Genes: CDC20762.1 or CDC20764.1 or CDC20760.1 or CDC20765.1

31. D-methionine transport via ABC system, EC 7.4.2.j
   D-Methionine [extracellular space] + H2O [cytosol] + ATP [cytosol] => D-Methionine [cytosol] + ADP [cytosol] + Phosphate [cytosol] + H+ [cytosol]
   Genes: CDC19565.1 and CDC19566.1

32. Aspartate-H+ symport
   L-Aspartate [extracellular space] + H+ [extracellular space] <=> L-Aspartate [cytosol] + H+ [cytosol]
   Genes: CDC18756.1

33. putrescine transport via ABC system, EC 3.6.3.31
   Putrescine [extracellular space] + H2O [cytosol] + ATP [cytosol] => ADP [cytosol] + Phosphate [cytosol] + H+ [cytosol] + Putrescine [cytosol]
   Genes: CDC20762.1 or CDC20764.1 or CDC20760.1 or CDC20765.1

34. Xanthine ion-coupled transport, EC 2.A.40.-.-
   XAN [extracellular space] + H+ [extracellular space] <=> XAN [cytosol] + H+ [cytosol]
   Genes: CDC18578.1 or CDC21209.1

35. riboflavin transport in via proton symport
   Riboflavin [extracellular space] + H+ [extracellular space] <=> H+ [cytosol] + Riboflavin [cytosol]
   Genes: CDC19501.1

36. K(+)-importing ATPase, EC 3.6.3.10, 3.6.3.12, 7.2.2.d
   K+ [extracellular space] + H2O [cytosol] + ATP [cytosol] => K+ [cytosol] + ADP [cytosol] + Phosphate [cytosol] + H+ [cytosol]
   Genes: CDC19752.1

37. Maltose-ABC transport, EC 3.6.3.18, 3.6.3.19, 3.A.1.1.-
   H2O [cytosol] + ATP [cytosol] + Maltose [extracellular space] => ADP [cytosol] + Phosphate [cytosol] + H+ [cytosol] + Maltose [cytosol]
   Genes: CDC21291.1 or CDC21290.1

38. sulfate-transporting ATPase, EC 3.6.3.25
   Sulfate [extracellular space] + H2O [cytosol] + ATP [cytosol] => ADP [cytosol] + Phosphate [cytosol] + Sulfate [cytosol] + H+ [cytosol]
   Genes: CDC18586.1 and CDC18585.1 and CDC18584.1 and CDC18587.1

39. sulfate transport in via proton symport, EC 2.A.53.-.-
   Sulfate [extracellular space] + H+ [extracellular space] <=> Sulfate [cytosol] + H+ [cytosol]
   Genes: CDC18461.1

40. Proton sodium antiport
   H+ [cytosol] + Na+ [extracellular space] <=> H+ [extracellular space] + Na+ [cytosol]
   Genes: CDC19180.1 or CDC19493.1 or CDC19180.1 or CDC19493.1 or CDC19813.1 or CDC20538.1

41. Cobalt-ABC transport
   Co2+ [extracellular space] + H2O [cytosol] + ATP [cytosol] => ADP [cytosol] + Phosphate [cytosol] + H+ [cytosol] + Co2+ [cytosol]
   Genes: CDC20223.1 or CDC20221.1 or CDC20217.1

42. L-methionine S-oxide transport via ABC system
   L-Methionine S-oxide [extracellular space] + H2O [cytosol] + ATP [cytosol] => L-Methionine S-oxide [cytosol] + ADP [cytosol] + Phosphate [cytosol] + H+ [cytosol]
   Genes: CDC19565.1 and CDC19566.1

43. Mercury (Hg+2) ABC transporter (periplasm)
   Hg2+ [cytosol] + H2O [cytosol] + ATP [cytosol] => Hg2+ [extracellular space] + ADP [cytosol] + Phosphate [cytosol] + H+ [cytosol]
   Genes: CDC21082.1 or CDC20239.1 or CDC20633.1 or CDC19553.1 or CDC18627.1

44. phosphate transport in/out via three Na+ symporter, EC 2.A.58.-.-
   Phosphate [extracellular space] + 3 Na+ [extracellular space] <=> Phosphate [cytosol] + 3 Na+ [cytosol]
   Genes: CDC18525.1

45. thiosulfate transport via ABC system, EC 3.6.3.25, 7.3.2.d
   H2S2O3 [extracellular space] + H2O [cytosol] + ATP [cytosol] => ADP [cytosol] + Phosphate [cytosol] + H+ [cytosol] + H2S2O3 [cytosol]
   Genes: CDC18587.1 or CDC18584.1

46. nonpolar-amino-acid-transporting ATPase, EC 3.6.3.22
   L-Isoleucine [extracellular space] + H2O [cytosol] + ATP [cytosol] => ADP [cytosol] + Phosphate [cytosol] + H+ [cytosol] + L-Isoleucine [cytosol]
   Genes: CDC20826.1 or CDC20825.1 or CDC20831.1 or CDC20827.1 or CDC20829.1

47. Biotin ABC transporter
   BIOT [extracellular space] + H2O [cytosol] + ATP [cytosol] => ADP [cytosol] + Phosphate [cytosol] + H+ [cytosol] + BIOT [cytosol]
   Genes: CDC20652.1 or CDC21086.1

48. Uracil permease, EC 2.A.40.-.-
   Uracil [extracellular space] + H+ [extracellular space] <=> H+ [cytosol] + Uracil [cytosol]
   Genes: CDC21209.1

49. nonpolar-amino-acid-transporting ATPase, EC 3.6.3.22
   L-Valine [extracellular space] + H2O [cytosol] + ATP [cytosol] => ADP [cytosol] + Phosphate [cytosol] + H+ [cytosol] + L-Valine [cytosol]
   Genes: CDC20826.1 or CDC20825.1 or CDC20831.1 or CDC20827.1 or CDC20829.1

50. thiamine transport via ABC system, EC 7.6.2.p
   Thiamin [extracellular space] + H2O [cytosol] + ATP [cytosol] => ADP [cytosol] + Phosphate [cytosol] + H+ [cytosol] + Thiamin [cytosol]
   Genes: CDC18380.1 or CDC18378.1

51. 2-Aminoethylphosphonate transport via ABC system
   Ciliatine [extracellular space] + H2O [cytosol] + ATP [cytosol] => ADP [cytosol] + Phosphate [cytosol] + H+ [cytosol] + Ciliatine [cytosol]
   Genes: CDC20101.1 or CDC20100.1 or CDC20102.1

52. H2Ot5
   H2O [cytosol] => H2O [extracellular space]

53. Mg2+-importing ATPase, EC 3.6.3.2, 7.2.2.m
   Mg [extracellular space] + H2O [cytosol] + ATP [cytosol] => Mg [cytosol] + ADP [cytosol] + Phosphate [cytosol] + H+ [cytosol]

54. ATP phosphohydrolase (ferric-ion-transporting), EC 3.6.3.30, 7.2.2.e
   fe3 [extracellular space] + H2O [cytosol] + ATP [cytosol] => fe3 [cytosol] + ADP [cytosol] + Phosphate [cytosol] + H+ [cytosol]

55. O2 transport via diffusion
   O2 [extracellular space] <=> O2 [cytosol]

56. CO2 transporter via diffusion
   CO2 [extracellular space] <=> CO2 [cytosol]

57. Heme transport via ABC system
   H2O [cytosol] + ATP [cytosol] + Heme [extracellular space] => ADP [cytosol] + Phosphate [cytosol] + Heme [cytosol] + H+ [cytosol]

58. manganese transport in via proton symport, EC 2.A.55.-.-
   Mn2+ [extracellular space] + H+ [extracellular space] => Mn2+ [cytosol] + H+ [cytosol]

59. 1,2 diacylglycerol transport via flipping (periplasm to cytoplasm, n-C18:0)
   1,2-Diacyl-sn-glycerol dioctadecanoyl [extracellular space] => 1,2-Diacyl-sn-glycerol dioctadecanoyl [cytosol]

60. Reduced glutathione via ABC system (periplasm), EC 7.4.2.i
   H2O [cytosol] + ATP [cytosol] + GSH [extracellular space] => ADP [cytosol] + Phosphate [cytosol] + GSH [cytosol] + H+ [cytosol]

61. Chloride/proton antiport
   H+ [cytosol] + 2 Cl- [extracellular space] => H+ [extracellular space] + 2 Cl- [cytosol]

62. magnesium (Mg+2) transport in/out via proton antiport (periplasm)
   2 H+ [cytosol] + Mg [extracellular space] => 2 H+ [extracellular space] + Mg [cytosol]

63. TRANS-RXNBWI-115525
   H+ [cytosol] + fe3 [extracellular space] => H+ [extracellular space] + fe3 [cytosol]

64. Nitrate reductase (Ubiquinol-8), EC 1.7.99.4
   H+ [extracellular space] + Nitrate [cytosol] + Ubiquinol-8 [cytosol] => H2O [cytosol] + Nitrite [cytosol] + Ubiquinone-8 [cytosol]

65. Copper transport via ABC system
   Cu2+ [extracellular space] + H2O [cytosol] + ATP [cytosol] => Cu2+ [cytosol] + ADP [cytosol] + Phosphate [cytosol] + H+ [cytosol]
   Genes: CDC21082.1 or CDC20239.1 or CDC20633.1 or CDC19553.1 or CDC18627.1

66. Copper-transporting ATPase, EC 3.6.3.-, 3.6.3.4, 3.A.3.-.-
   H2O [cytosol] + ATP [cytosol] + Cu2+ [cytosol] => ADP [cytosol] + Phosphate [cytosol] + Cu2+ [extracellular space] + H+ [cytosol]
   Genes: CDC21082.1 or CDC20239.1 or CDC20633.1 or CDC19553.1 or CDC18627.1

67. zinc transport via ABC system, EC 3.A.1.15.-, 7.2.2.s
   Zn2+ [extracellular space] + H2O [cytosol] + ATP [cytosol] => Zn2+ [cytosol] + ADP [cytosol] + Phosphate [cytosol] + H+ [cytosol]
   Genes: CDC20579.1 or CDC20581.1

68. ZN2t4
   Zn2+ [cytosol] + H+ [extracellular space] + K+ [extracellular space] <=> Zn2+ [extracellular space] + H+ [cytosol] + K+ [cytosol]
   Genes: CDC19002.1

69. iron (II) transport via diffusion (extracellular to periplasm)
   Fe2+ [cytosol] <=> Fe2+ [extracellular space]
   Genes: CDC20630.1 or CDC20358.1 or CDC21095.1

70. Transport of Fe2+
   H+ [extracellular space] + Fe2+ [extracellular space] => H+ [cytosol] + Fe2+ [cytosol]

71. cytochrome-aa oxidase (2 protons translocated)
   cytochrome-aa-red [cytosol] + 0.5 O2 [cytosol] + 4 H+ [cytosol] => cytochrome-aa-ox [cytosol] + H2O [cytosol] + 2 H+ [extracellular space]

72. cytochrome-aa reductase (menaquinol: 2 protons)
   Menaquinol 8 [cytosol] + cytochrome-aa-ox [cytosol] => 2 H+ [extracellular space] + Menaquinone 8 [cytosol] + cytochrome-aa-red [cytosol]

Genes: CDC19088.1, CDC19565.1, CDC19566.1, CDC21082.1, CDC20239.1, CDC20633.1, CDC19553.1, CDC18627.1, CDC20796.1, CDC18902.1, CDC18756.1, CDC18989.1, CDC18985.1, CDC18977.1, CDC18987.1, CDC18988.1, CDC19813.1, CDC20826.1, CDC20825.1, CDC20831.1, CDC20827.1, CDC20829.1, CDC21396.1, CDC21419.1, CDC18852.1, CDC21405.1, CDC21403.1, CDC21401.1, CDC21407.1, CDC19564.1, CDC20579.1, CDC20581.1, CDC20762.1, CDC20764.1, CDC20760.1, CDC20765.1, CDC18578.1, CDC21209.1, CDC19501.1, CDC19752.1, CDC20630.1, CDC20358.1, CDC21095.1, CDC21291.1, CDC21290.1, CDC19002.1, CDC18586.1, CDC18585.1, CDC18584.1, CDC18587.1, CDC19180.1, CDC19493.1, CDC20538.1, CDC20223.1, CDC20221.1, CDC20217.1, CDC18525.1, CDC18461.1, CDC20652.1, CDC21086.1, CDC18380.1, CDC18378.1, CDC20101.1, CDC20100.1, CDC20102.1

Subsystem: Transport